A KEGG organism pathway
Organism: Mycobacterium tuberculosis CCDC5180 (Prokaryotes > Bacteria > Actinomycetota > Mycobacterium)
Projected from a reference pathway through KEGG orthologs, so not all of it need apply to this organism.

Reaction sequence 1
Step 1: D-Fructose 6-phosphate => D-Glucosamine 6-phosphate. L-Glutamine + D-Fructose 6-phosphate <=> L-Glutamate + D-Glucosamine 6-phosphate (R00768, EC 2.6.1.16). Catalysed by glutamine---fructose-6-phosphate transaminase (isomerizing): CCDC5180_3136.
Step 2: D-Glucosamine 6-phosphate <=> alpha-D-Glucosamine 1-phosphate. alpha-D-Glucosamine 1-phosphate <=> D-Glucosamine 6-phosphate (R02060, EC 5.4.2.10). Catalysed by phosphoglucosamine mutase: CCDC5180_3141.
Step 3: alpha-D-Glucosamine 1-phosphate => N-Acetyl-alpha-D-glucosamine 1-phosphate. Acetyl-CoA + alpha-D-Glucosamine 1-phosphate <=> CoA + N-Acetyl-alpha-D-glucosamine 1-phosphate (R05332, EC 2.3.1.157). Catalysed by bifunctional UDP-N-acetylglucosamine pyrophosphorylase / glucosamine-1-phosphate N-acetyltransferase: CCDC5180_0933.
Step 4: N-Acetyl-alpha-D-glucosamine 1-phosphate => UDP-N-acetyl-alpha-D-glucosamine. UTP + N-Acetyl-alpha-D-glucosamine 1-phosphate <=> Diphosphate + UDP-N-acetyl-alpha-D-glucosamine (R00416, EC 2.7.7.23). Catalysed by bifunctional UDP-N-acetylglucosamine pyrophosphorylase / glucosamine-1-phosphate N-acetyltransferase: CCDC5180_0933.
Step 5: UDP-N-acetyl-alpha-D-glucosamine => UDP-N-acetyl-3-(1-carboxyvinyl)-D-glucosamine. Phosphoenolpyruvate + UDP-N-acetyl-alpha-D-glucosamine <=> UDP-N-acetyl-3-(1-carboxyvinyl)-D-glucosamine + Orthophosphate (R00660, EC 2.5.1.7). Catalysed by UDP-N-acetylglucosamine 1-carboxyvinyltransferase: CCDC5180_1208.
Step 6: UDP-N-acetyl-3-(1-carboxyvinyl)-D-glucosamine => UDP-N-acetylmuramate. UDP-N-acetylmuramate + NAD+ <=> UDP-N-acetyl-3-(1-carboxyvinyl)-D-glucosamine + NADH + H+ (R03191, EC 1.3.1.98). Catalysed by UDP-N-acetylmuramate dehydrogenase: CCDC5180_0444. Alternatively: UDP-N-acetylmuramate + NADP+ <=> UDP-N-acetyl-3-(1-carboxyvinyl)-D-glucosamine + NADPH + H+ (R03192, EC 1.3.1.98). Catalysed by UDP-N-acetylmuramate dehydrogenase: CCDC5180_0444.

Reaction sequence 2
Step 1: alpha-D-Glucose => alpha-D-Glucose 6-phosphate. ATP + alpha-D-Glucose <=> ADP + alpha-D-Glucose 6-phosphate (R01786, EC 2.7.1.2). Catalysed by glucokinase: CCDC5180_0600. Alternatively: Polyphosphate + alpha-D-Glucose <=> Polyphosphate + alpha-D-Glucose 6-phosphate (R02189, EC 2.7.1.63). Catalysed by polyphosphate glucokinase: CCDC5180_2453.
Step 2: alpha-D-Glucose 6-phosphate <=> D-Glucose 1-phosphate. D-Glucose 1-phosphate <=> alpha-D-Glucose 6-phosphate (R00959, EC 5.4.2.2). Catalysed by phosphoglucomutase: CCDC5180_2789.
Step 3: D-Glucose 1-phosphate <=> UDP-glucose. UTP + D-Glucose 1-phosphate <=> Diphosphate + UDP-glucose (R00289, EC 2.7.7.9). Catalysed by UTP--glucose-1-phosphate uridylyltransferase: CCDC5180_0909.

Reaction sequence 3
Step 1: D-Fructose 6-phosphate <=> D-Mannose 6-phosphate. D-Mannose 6-phosphate <=> D-Fructose 6-phosphate (R00772, EC 5.3.1.8). Catalysed by mannose-6-phosphate isomerase: CCDC5180_2966.
Step 2: D-Mannose 6-phosphate <=> D-Mannose 1-phosphate (R01818, EC 5.4.2.8). Catalysed by phosphomannomutase: CCDC5180_3017, CCDC5180_2968.
Step 3: D-Mannose 1-phosphate <=> GDP-mannose. GTP + D-Mannose 1-phosphate <=> Diphosphate + GDP-mannose (R00885, EC 2.7.7.13). Catalysed by mannose-1-phosphate guanylyltransferase: CCDC5180_2975.

Reaction sequence 4
Step 1: alpha-D-Galactose => alpha-D-Galactose 1-phosphate. ATP + alpha-D-Galactose <=> ADP + alpha-D-Galactose 1-phosphate (R01092, EC 2.7.1.6). Catalysed by galactokinase: CCDC5180_0571.
Step 2: alpha-D-Galactose 1-phosphate <=> UDP-alpha-D-galactose. UDP-glucose + alpha-D-Galactose 1-phosphate <=> D-Glucose 1-phosphate + UDP-alpha-D-galactose (R00955, EC 2.7.7.12). Catalysed by UDPglucose--hexose-1-phosphate uridylyltransferase: CCDC5180_0569.

Reaction sequence 5
Step 1: UDP-glucose <=> UDP-alpha-D-galactose (R00291, EC 5.1.3.2). Catalysed by UDP-glucose 4-epimerase: CCDC5180_0464, CCDC5180_3321, CCDC5180_3164.
Step 2: UDP-alpha-D-galactose <=> UDP-alpha-D-galactofuranose (R00505, EC 5.4.99.9). Catalysed by UDP-galactopyranose mutase: CCDC5180_3487.

Further reactions
* UDP-glucose => UDP-glucuronate. UDP-glucose + H2O + 2 NAD+ <=> UDP-glucuronate + 2 NADH + 2 H+ (R00286, EC 1.1.1.22). Catalysed by UDPglucose 6-dehydrogenase: CCDC5180_0297.
* N-Acetyl-D-glucosamine 6-phosphate => D-Glucosamine 6-phosphate. N-Acetyl-D-glucosamine 6-phosphate + H2O <=> D-Glucosamine 6-phosphate + Acetate (R02059, EC 3.5.1.25). Catalysed by N-acetylglucosamine-6-phosphate deacetylase: CCDC5180_3041.
* Chitobiose => N-Acetyl-D-glucosamine. Chitobiose + H2O <=> 2 N-Acetyl-D-glucosamine (R00022, EC 3.2.1.52). Catalysed by beta-N-acetylhexosaminidase: CCDC5180_0220.
* alpha-D-Glucose 6-phosphate <=> beta-D-Fructose 6-phosphate (R02740, EC 5.3.1.9). Catalysed by glucose-6-phosphate isomerase: CCDC5180_0865.
* alpha-D-Glucose 6-phosphate <=> D-Fructose 6-phosphate (R13199, EC 5.3.1.9). Catalysed by glucose-6-phosphate isomerase: CCDC5180_0865.
* D-Glucose 1-phosphate <=> ADP-glucose. ATP + D-Glucose 1-phosphate <=> Diphosphate + ADP-glucose (R00948, EC 2.7.7.27). Catalysed by glucose-1-phosphate adenylyltransferase: CCDC5180_1113.
* UDP-L-arabinose <=> UDP-L-arabinofuranose (R09009, EC 5.4.99.9). Catalysed by UDP-galactopyranose mutase: CCDC5180_3487.
* GDP-L-fucose <=> GDP-4-dehydro-6-deoxy-D-mannose. GDP-L-fucose + NADP+ <=> GDP-4-dehydro-6-deoxy-D-mannose + NADPH + H+ (R05692, EC 1.1.1.271). Catalysed by GDP-L-fucose synthase: CCDC5180_1397.

Other genes on the map
* CCDC5180_1396: GDP-D-mannose dehydratase [K01711; EC 4.2.1.47]
* CCDC5180_0098: GDP-mannose 4,6-dehydratase [K15856; EC 1.1.1.281]

This pathway is Amino sugar and nucleotide sugar metabolism - Mycobacterium tuberculosis CCDC5180.
KEGG pathway mtl00520
Class: Metabolism > Glycan biosynthesis and metabolism

Modules complete in this genome
* UDP-Glc biosynthesis, Glc => UDP-Glc (M00549)
* UDP-Gal biosynthesis, Gal => UDP-Gal (M00554)
* UDP-GlcNAc biosynthesis, prokaryotes, Fru-6P => UDP-GlcNAc (M00909)
* UDP-MurNAc biosynthesis, Fru-6P => UDP-MurNAc (M00995)
* UDP-Galf biosynthesis, UDP-Glc => UDP-Galf (M01004)
* GDP-Man biosynthesis, Fru-6P => GDP-Man (M01000)
